Lactobacillus gallinarum strain An115 (Tjmoutinho/Lactobacillus): Vitamin B6 metabolism
Organism: Lactobacillus gallinarum
6 reactions and 4 genes.
The model file names no subsystems; reactions are grouped by the subsystem or pathway that their identifiers have in BiGG, VMH, KEGG or MetaCyc, so a group may be only a fragment of its pathway.

reaction | equation | compartment | EC | gene rule | PMID
D-erythrose 4-phosphate:NAD+ oxidoreductase | H2O + NAD + D-Erythrose4-phosphate => NADH + 2 H+ + 4-Phosphoerythronate | cytosol | 1.2.1.72 | 52242_._7_._peg_._63 | -
ATP:pyridoxal 5'-phosphotransferase | ATP + Pyridoxal <=> ADP + Pyridoxal phosphate + H+ | cytosol | 2.7.1.35 | 52242_._7_._peg_._1028 or 52242_._7_._peg_._1707 | -
O-Phospho-4-hydroxy-L-threonine phospho-lyase (adding water) | H2O + 4-(Phosphonooxy)-threonine => Phosphate + 4-Hydroxy-L-threonine | cytosol | 4.2.3.1 | 52242_._7_._peg_._1705 | -
ATP:pyridoxine 5'-phosphotransferase | ATP + Pyridoxol <=> ADP + H+ + Pyridoxine phosphate | cytosol | 2.7.1.-, 2.7.1.35 | 52242_._7_._peg_._1028 or 52242_._7_._peg_._1707 | -
ATP:pyridoxal 5'-phosphotransferase | ATP + PM <=> ADP + H+ + Pyridoxamine phosphate | cytosol | 2.7.1.35 | 52242_._7_._peg_._1028 or 52242_._7_._peg_._1707 | -
Pyridoxal 5-phosphate synthase | L-Glutamine + Glyceraldehyde3-phosphate + D-Ribulose5-phosphate => 3 H2O + Phosphate + Pyridoxal phosphate + L-Glutamate + H+ | cytosol | - | - | -